Achromobacter xylosoxidans GCA_001298895.1 (cristalzucsd/Achromobacter_xylosoxidans): Membrane Lipid Metabolism
Organism: Achromobacter xylosoxidans
43 reactions and 41 genes.
The model file names no subsystems; reactions are grouped by the subsystem or pathway that their identifiers have in BiGG, VMH, KEGG or MetaCyc, so a group may be only a fragment of its pathway.

1. Acyl-CoA dehydrogenase (octadecanoyl-CoA) (ACOAD8f)
   Stearoyl-CoA (n-C18:0CoA) + Flavin adenine dinucleotide oxidized ⇌ Flavin adenine dinucleotide reduced + Trans-Octadec-2-enoyl-CoA  (cytoplasm)
   Genes: G_CUJ02223__46__1 [CUJ02223.1]

2. 3-hydroxyacyl-CoA dehydratase (3-hydroxyoctadecanoyl-CoA) (ECOAH8), EC 4.2.1.134, 4.2.1.17
   (S)-3-Hydroxyoctadecanoyl-CoA ⇌ Trans-Octadec-2-enoyl-CoA + H2O  (cytoplasm)
   Genes: G_CUI97545__46__1 [CUI97545.1] or G_CUI97517__46__1 [CUI97517.1] or G_CUJ46947__46__1 [CUJ46947.1] or G_CUJ46007__46__1 [CUJ46007.1] or G_CUJ40498__46__1 [CUJ40498.1] or G_CUI85486__46__1 [CUI85486.1] or G_CUI61700__46__1 [CUI61700.1] or G_CUJ36489__46__1 [CUJ36489.1] or G_CUI43741__46__1 [CUI43741.1] or G_CUI40524__46__1 [CUI40524.1] or G_CUJ02259__46__1 [CUJ02259.1] or G_CUJ02575__46__1 [CUJ02575.1] or G_CUJ25965__46__1 [CUJ25965.1]

3. 3-cis-2-trans-enoyl-CoA isomerase (CTECOAI8), EC 5.3.3.8
   Octadecenoyl-CoA (n-C18:1CoA) ⇌ Trans-Octadec-2-enoyl-CoA  (cytoplasm)
   Genes: G_CUJ02259__46__1 [CUJ02259.1]

4. Acyl-CoA dehydrogenase (dodecanoyl-CoA) (ACOAD5f), EC 1.3.99.3, 1.3.99.-, 1.3.3.6, 1.3.8.8, 1.3.8.7
   Dodecanoyl-CoA (n-C12:0CoA) + Flavin adenine dinucleotide oxidized ⇌ Flavin adenine dinucleotide reduced + Trans-Dodec-2-enoyl-CoA  (cytoplasm)
   Genes: G_CUJ40531__46__1 [CUJ40531.1] or G_CUJ36455__46__1 [CUJ36455.1] or G_CUJ30124__46__1 [CUJ30124.1]

5. 3-hydroxyacyl-CoA dehydratase (3-hydroxydodecanoyl-CoA) (ECOAH5), EC 4.2.1.17, 4.2.1.74
   (S)-3-Hydroxydodecanoyl-CoA ⇌ H2O + Trans-Dodec-2-enoyl-CoA  (cytoplasm)
   Genes: G_CUI97545__46__1 [CUI97545.1] or G_CUI97517__46__1 [CUI97517.1] or G_CUJ46947__46__1 [CUJ46947.1] or G_CUJ46007__46__1 [CUJ46007.1] or G_CUJ40498__46__1 [CUJ40498.1] or G_CUI85486__46__1 [CUI85486.1] or G_CUI61700__46__1 [CUI61700.1] or G_CUJ36489__46__1 [CUJ36489.1] or G_CUI43741__46__1 [CUI43741.1] or G_CUI40524__46__1 [CUI40524.1] or G_CUJ02259__46__1 [CUJ02259.1] or G_CUJ02575__46__1 [CUJ02575.1] or G_CUJ25965__46__1 [CUJ25965.1]

6. Acyl-CoA dehydrogenase (octanoyl-CoA) (ACOAD3f), EC 1.3.99.3, 1.3.99.-, 1.3.3.6, 1.3.8.8, 1.3.8.7
   Octanoyl-CoA (n-C8:0CoA) + Flavin adenine dinucleotide oxidized ⇌ Flavin adenine dinucleotide reduced + Trans-Oct-2-enoyl-CoA  (cytoplasm)
   Genes: G_CUJ40531__46__1 [CUJ40531.1] or G_CUJ36455__46__1 [CUJ36455.1] or G_CUJ30124__46__1 [CUJ30124.1]

7. 3-hydroxyacyl-CoA dehydratase (3-hydroxyoctanoyl-CoA) (ECOAH3), EC 4.2.1.17, 4.2.1.74
   (S)-3-Hydroxyoctanoyl-CoA ⇌ H2O + Trans-Oct-2-enoyl-CoA  (cytoplasm)
   Genes: G_CUI97545__46__1 [CUI97545.1] or G_CUI97517__46__1 [CUI97517.1] or G_CUI97517__46__1 [CUI97517.1] or G_CUJ46947__46__1 [CUJ46947.1] or G_CUJ46947__46__1 [CUJ46947.1] or G_CUJ46947__46__1 [CUJ46947.1] or G_CUI85486__46__1 [CUI85486.1] or G_CUI85486__46__1 [CUI85486.1] or G_CUJ36489__46__1 [CUJ36489.1] or G_CUI43741__46__1 [CUI43741.1] or G_CUI43741__46__1 [CUI43741.1] or G_CUJ02259__46__1 [CUJ02259.1] or G_CUJ02292__46__1 [CUJ02292.1] or G_CUJ02575__46__1 [CUJ02575.1] or G_CUJ25965__46__1 [CUJ25965.1]

8. Acyl-CoA dehydrogenase (hexanoyl-CoA) (ACOAD2f), EC 1.3.99.3
   Hexanoyl-CoA (n-C6:0CoA) + Flavin adenine dinucleotide oxidized ⇌ Flavin adenine dinucleotide reduced + Trans-Hex-2-enoyl-CoA  (cytoplasm)
   Genes: G_CUJ02223__46__1 [CUJ02223.1]

9. 3-hydroxyacyl-CoA dehydratase (3-hydroxyhexanoyl-CoA) (ECOAH2), EC 4.2.1.17, 4.2.1.74
   (S)-3-Hydroxyhexanoyl-CoA ⇌ Trans-Hex-2-enoyl-CoA + H2O  (cytoplasm)
   Genes: G_CUI97545__46__1 [CUI97545.1] or G_CUI97517__46__1 [CUI97517.1] or G_CUI97517__46__1 [CUI97517.1] or G_CUJ46947__46__1 [CUJ46947.1] or G_CUJ46947__46__1 [CUJ46947.1] or G_CUJ46947__46__1 [CUJ46947.1] or G_CUI85486__46__1 [CUI85486.1] or G_CUI85486__46__1 [CUI85486.1] or G_CUJ36489__46__1 [CUJ36489.1] or G_CUI43741__46__1 [CUI43741.1] or G_CUI43741__46__1 [CUI43741.1] or G_CUJ02259__46__1 [CUJ02259.1] or G_CUJ02292__46__1 [CUJ02292.1] or G_CUJ02575__46__1 [CUJ02575.1] or G_CUJ25965__46__1 [CUJ25965.1]

10. Acyl-CoA dehydrogenase (decanoyl-CoA) (ACOAD4f), EC 1.3.99.3
   Decanoyl-CoA (n-C10:0CoA) + Flavin adenine dinucleotide oxidized ⇌ Flavin adenine dinucleotide reduced + Trans-Dec-2-enoyl-CoA  (cytoplasm)
   Genes: G_CUJ02223__46__1 [CUJ02223.1]

11. 3-hydroxyacyl-CoA dehydratase (3-hydroxydecanoyl-CoA) (ECOAH4), EC 4.2.1.17, 4.2.1.74
   (S)-3-Hydroxydecanoyl-CoA ⇌ Trans-Dec-2-enoyl-CoA + H2O  (cytoplasm)

12. Acyl-CoA dehydrogenase (tetradecanoyl-CoA) (ACOAD6f), EC 1.3.99.3, 1.3.8.9, 1.3.99.-, 1.3.3.6, 1.3.8.8, 1.3.8.7
   Tetradecanoyl-CoA (n-C14:0CoA) + Flavin adenine dinucleotide oxidized ⇌ Flavin adenine dinucleotide reduced + Trans-Tetradec-2-enoyl-CoA  (cytoplasm)
   Genes: G_CUJ40531__46__1 [CUJ40531.1] or G_CUJ36455__46__1 [CUJ36455.1] or G_CUJ30124__46__1 [CUJ30124.1]

13. 3-hydroxyacyl-CoA dehydratase (3-hydroxytetradecanoyl-CoA) (ECOAH6), EC 4.2.1.17, 4.2.1.74
   (S)-3-Hydroxytetradecanoyl-CoA ⇌ H2O + Trans-Tetradec-2-enoyl-CoA  (cytoplasm)

14. 3-cis-2-trans-enoyl-CoA isomerase (CTECOAI6), EC 5.3.3.8
   Tetradecenoyl-CoA (n-C14:1CoA) ⇌ Trans-Tetradec-2-enoyl-CoA  (cytoplasm)
   Genes: G_CUJ02259__46__1 [CUJ02259.1]

15. 3-hydroxyacyl-CoA dehydrogenase (3-oxooctadecanoyl-CoA), peroxisomal (HACD8), EC 1.1.1.35
   H+ + 3-Oxooctadecanoyl-CoA + Nicotinamide adenine dinucleotide - reduced ⇌ (S)-3-Hydroxyoctadecanoyl-CoA + Nicotinamide adenine dinucleotide  (cytoplasm)
   Genes: G_CUI97429__46__1 [CUI97429.1] or G_CUI85712__46__1 [CUI85712.1] or G_CUJ02292__46__1 [CUJ02292.1] or G_CUJ47777__46__1 [CUJ47777.1]

16. Acetyl-CoA acyltransferase (hexadecanoyl-CoA), (r) (ACACT8r)
   3-Oxooctadecanoyl-CoA + Coenzyme A ⇌ Acetyl-CoA + Palmitoyl-CoA (n-C16:0CoA)  (cytoplasm)
   Genes: G_CUJ02240__46__1 [CUJ02240.1] or G_CUI38433__46__1 [CUI38433.1]

17. Acetyl-CoA carboxylase (ACCOAC), EC 6.4.1.2
   Acetyl-CoA + ATP + Bicarbonate → H+ + ADP + Phosphate + Malonyl CoA  (cytoplasm)
   Genes: (G_CUI49675__46__1 [CUI49675.1] and G_CUJ42764__46__1 [CUJ42764.1]) or G_CUJ43812__46__1 [CUJ43812.1] or G_CUJ38432__46__1 [CUJ38432.1]

18. Malonyl-CoA-ACP transacylase (MCOATA), EC 2.3.1.85, 2.3.1.86, 2.3.1.0, 2.3.1.39, 2.3.1.-
   Malonyl CoA + Acyl carrier protein ⇌ Malonyl-[acyl-carrier protein] + Coenzyme A  (cytoplasm)
   Genes: G_CUI49923__46__1 [CUI49923.1]

19. Beta-ketoacyl-ACP synthase (KAS14), EC 2.3.1.180, 2.3.1.85, 2.3.1.86, 2.3.1.179, 2.3.1.-, 2.3.1.41
   H+ + Acetyl-ACP + Malonyl-[acyl-carrier protein] → Acetoacetyl-ACP + CO2 + Acyl carrier protein  (cytoplasm)
   Genes: G_CUI49973__46__1 [CUI49973.1]

20. Acetyl-CoA ACP transacylase (ACOATA), EC 2.3.1.180, 2.3.1.85, 2.3.1.86, 2.3.1.179, 2.3.1.-, 2.3.1.38, 2.3.1.41
   Acetyl-CoA + Acyl carrier protein ⇌ Acetyl-ACP + Coenzyme A  (cytoplasm)
   Genes: G_CUI49973__46__1 [CUI49973.1] or G_CUI49905__46__1 [CUI49905.1] or G_CUJ10246__46__1 [CUJ10246.1]

21. Malonyl-ACP decarboxylase (MACPD), EC 4.1.1.87
   H+ + Malonyl-[acyl-carrier protein] → Acetyl-ACP + CO2  (cytoplasm)
   Genes: G_CUI49973__46__1 [CUI49973.1]

22. Beta-ketoacyl-ACP synthase (2) (KAS15), EC 2.3.1.180
   H+ + Acetyl-CoA + Malonyl-[acyl-carrier protein] → Acetoacetyl-ACP + Coenzyme A + CO2  (cytoplasm)
   Genes: G_CUI49905__46__1 [CUI49905.1]

23. Acetyl-CoA C-acyltransferase (tetradecanoyl-CoA) (r) (ACACT7r), EC 2.3.1.9, 2.3.1.16, 2.3.1.155
   Acetyl-CoA + Tetradecanoyl-CoA (n-C14:0CoA) ⇌ 3-Oxohexadecanoyl-CoA + Coenzyme A  (cytoplasm)
   Genes: G_CUJ16086__46__1 [CUJ16086.1] or G_CUI85015__46__1 [CUI85015.1] or G_CUJ36474__46__1 [CUJ36474.1] or G_CUI34972__46__1 [CUI34972.1] or G_CUI34836__46__1 [CUI34836.1] or G_CUJ02240__46__1 [CUJ02240.1] or G_CUJ02312__46__1 [CUJ02312.1] or G_CUJ30110__46__1 [CUJ30110.1] or G_CUI38433__46__1 [CUI38433.1]

24. 3-hydroxyacyl-CoA dehydrogenase (3-oxohexadecanoyl-CoA) (HACD7), EC 1.1.1.35, 1.1.1.211
   3-Oxohexadecanoyl-CoA + H+ + Nicotinamide adenine dinucleotide - reduced ⇌ Nicotinamide adenine dinucleotide + (S)-3-Hydroxyhexadecanoyl-CoA  (cytoplasm)
   Genes: G_CUI97429__46__1 [CUI97429.1] or G_CUI85712__46__1 [CUI85712.1] or G_CUJ36489__46__1 [CUJ36489.1] or G_CUJ36489__46__1 [CUJ36489.1] or G_CUJ02292__46__1 [CUJ02292.1] or G_CUJ47777__46__1 [CUJ47777.1]

25. 3-hydroxyacyl-CoA dehydratase (3-hydroxyhexadecanoyl-CoA) (ECOAH7), EC 4.2.1.17, 4.2.1.74
   (S)-3-Hydroxyhexadecanoyl-CoA ⇌ H2O + Trans-Hexadec-2-enoyl-CoA  (cytoplasm)
   Genes: G_CUJ02259__46__1 [CUJ02259.1]

26. Acyl-CoA dehydrogenase (hexadecanoyl-CoA) (ACOAD7f), EC 1.3.99.3, 1.3.8.9, 1.3.99.-, 1.3.3.6, 1.3.8.8, 1.3.8.7
   Palmitoyl-CoA (n-C16:0CoA) + Flavin adenine dinucleotide oxidized ⇌ Flavin adenine dinucleotide reduced + Trans-Hexadec-2-enoyl-CoA  (cytoplasm)
   Genes: G_CUJ40531__46__1 [CUJ40531.1] or G_CUJ36455__46__1 [CUJ36455.1] or G_CUJ30124__46__1 [CUJ30124.1]

27. 3-cis-2-trans-enoyl-CoA isomerase (CTECOAI7), EC 5.3.3.8
   Hexadecenoyl-CoA (n-C16:1CoA) ⇌ Trans-Hexadec-2-enoyl-CoA  (cytoplasm)
   Genes: G_CUJ02259__46__1 [CUJ02259.1]

28. Acetyl-CoA C-acyltransferase (butanoyl-CoA) (r) (ACACT2r), EC 2.3.1.9, 2.3.1.16
   Acetyl-CoA + Butanoyl-CoA ⇌ 3-Oxohexanoyl-CoA + Coenzyme A  (cytoplasm)
   Genes: G_CUJ16086__46__1 [CUJ16086.1] or G_CUI85015__46__1 [CUI85015.1] or G_CUJ36474__46__1 [CUJ36474.1] or G_CUI34972__46__1 [CUI34972.1] or G_CUI34836__46__1 [CUI34836.1] or G_CUJ02240__46__1 [CUJ02240.1] or G_CUJ02312__46__1 [CUJ02312.1] or G_CUJ30110__46__1 [CUJ30110.1] or G_CUI38433__46__1 [CUI38433.1]

29. 3-hydroxyacyl-CoA dehydrogenase (3-oxohexanoyl-CoA) (HACD2), EC 1.1.1.35, 1.1.1.211
   H+ + 3-Oxohexanoyl-CoA + Nicotinamide adenine dinucleotide - reduced ⇌ Nicotinamide adenine dinucleotide + (S)-3-Hydroxyhexanoyl-CoA  (cytoplasm)
   Genes: G_CUI97429__46__1 [CUI97429.1] or G_CUI85712__46__1 [CUI85712.1] or G_CUJ02292__46__1 [CUJ02292.1] or G_CUJ47777__46__1 [CUJ47777.1]

30. Acetyl-CoA C-acyltransferase (hexanoyl-CoA) (r) (ACACT3r), EC 2.3.1.9
   Acetyl-CoA + Hexanoyl-CoA (n-C6:0CoA) ⇌ 3-Oxooctanoyl-CoA + Coenzyme A  (cytoplasm)
   Genes: G_CUI38433__46__1 [CUI38433.1]

31. 3-hydroxyacyl-CoA dehydrogenase (3-oxooctanoyl-CoA) (HACD3), EC 1.1.1.35, 1.1.1.211
   H+ + 3-Oxooctanoyl-CoA + Nicotinamide adenine dinucleotide - reduced ⇌ Nicotinamide adenine dinucleotide + (S)-3-Hydroxyoctanoyl-CoA  (cytoplasm)
   Genes: G_CUI97429__46__1 [CUI97429.1] or G_CUI85712__46__1 [CUI85712.1] or G_CUJ36489__46__1 [CUJ36489.1] or G_CUJ02259__46__1 [CUJ02259.1] or G_CUJ02292__46__1 [CUJ02292.1] or G_CUJ47777__46__1 [CUJ47777.1]

32. Acetyl-CoA C-acyltransferase (octanoyl-CoA) (r) (ACACT4r), EC 2.3.1.9, 2.3.1.16
   Acetyl-CoA + Octanoyl-CoA (n-C8:0CoA) ⇌ 3-Oxodecanoyl-CoA + Coenzyme A  (cytoplasm)
   Genes: G_CUJ16086__46__1 [CUJ16086.1] or G_CUI85015__46__1 [CUI85015.1] or G_CUJ36474__46__1 [CUJ36474.1] or G_CUI34972__46__1 [CUI34972.1] or G_CUI34836__46__1 [CUI34836.1] or G_CUJ02240__46__1 [CUJ02240.1] or G_CUJ02312__46__1 [CUJ02312.1] or G_CUJ30110__46__1 [CUJ30110.1] or G_CUI38433__46__1 [CUI38433.1]

33. 3-hydroxyacyl-CoA dehydrogenase (3-oxodecanoyl-CoA) (HACD4), EC 1.1.1.35, 1.1.1.211
   H+ + 3-Oxodecanoyl-CoA + Nicotinamide adenine dinucleotide - reduced ⇌ Nicotinamide adenine dinucleotide + (S)-3-Hydroxydecanoyl-CoA  (cytoplasm)
   Genes: G_CUI97429__46__1 [CUI97429.1] or G_CUI85712__46__1 [CUI85712.1] or G_CUJ36489__46__1 [CUJ36489.1] or G_CUJ36489__46__1 [CUJ36489.1] or G_CUJ02292__46__1 [CUJ02292.1] or G_CUJ47777__46__1 [CUJ47777.1]

34. Acetyl-CoA C-acyltransferase (decanoyl-CoA) (r) (ACACT5r), EC 2.3.1.9
   Acetyl-CoA + Decanoyl-CoA (n-C10:0CoA) ⇌ 3-Oxododecanoyl-CoA + Coenzyme A  (cytoplasm)
   Genes: G_CUI38433__46__1 [CUI38433.1]

35. 3-hydroxyacyl-CoA dehydrogenase (3-oxododecanoyl-CoA) (HACD5), EC 1.1.1.35, 1.1.1.211
   H+ + 3-Oxododecanoyl-CoA + Nicotinamide adenine dinucleotide - reduced ⇌ Nicotinamide adenine dinucleotide + (S)-3-Hydroxydodecanoyl-CoA  (cytoplasm)
   Genes: G_CUI97429__46__1 [CUI97429.1] or G_CUI85712__46__1 [CUI85712.1] or G_CUJ36489__46__1 [CUJ36489.1] or G_CUJ36489__46__1 [CUJ36489.1] or G_CUJ02292__46__1 [CUJ02292.1] or G_CUJ47777__46__1 [CUJ47777.1]

36. Acetyl-CoA C-acyltransferase (dodecanoyl-CoA) (r) (ACACT6r), EC 2.3.1.9, 2.3.1.16
   Acetyl-CoA + Dodecanoyl-CoA (n-C12:0CoA) ⇌ 3-Oxotetradecanoyl-CoA + Coenzyme A  (cytoplasm)
   Genes: G_CUJ16086__46__1 [CUJ16086.1] or G_CUI85015__46__1 [CUI85015.1] or G_CUJ36474__46__1 [CUJ36474.1] or G_CUI34972__46__1 [CUI34972.1] or G_CUI34836__46__1 [CUI34836.1] or G_CUJ02240__46__1 [CUJ02240.1] or G_CUJ02312__46__1 [CUJ02312.1] or G_CUJ30110__46__1 [CUJ30110.1] or G_CUI38433__46__1 [CUI38433.1]

37. 3-hydroxyacyl-CoA dehydrogenase (3-oxotetradecanoyl-CoA) (HACD6), EC 1.1.1.35, 1.1.1.211
   H+ + 3-Oxotetradecanoyl-CoA + Nicotinamide adenine dinucleotide - reduced ⇌ Nicotinamide adenine dinucleotide + (S)-3-Hydroxytetradecanoyl-CoA  (cytoplasm)
   Genes: G_CUI97429__46__1 [CUI97429.1] or G_CUI85712__46__1 [CUI85712.1] or G_CUJ36489__46__1 [CUJ36489.1] or G_CUJ36489__46__1 [CUJ36489.1] or G_CUJ02292__46__1 [CUJ02292.1] or G_CUJ47777__46__1 [CUJ47777.1]

38. Acetyl-CoA C-acetyltransferase (ACACT1r), EC 2.3.1.9
   2 Acetyl-CoA ⇌ Acetoacetyl-CoA + Coenzyme A  (cytoplasm)
   Genes: G_CUI38433__46__1 [CUI38433.1]

39. 3-hydroxyacyl-CoA dehydrogenase (acetoacetyl-CoA) (HACD1), EC 1.1.1.35
   H+ + Acetoacetyl-CoA + Nicotinamide adenine dinucleotide - reduced ⇌ (S)-3-Hydroxybutanoyl-CoA + Nicotinamide adenine dinucleotide  (cytoplasm)
   Genes: G_CUI97429__46__1 [CUI97429.1] or G_CUI85712__46__1 [CUI85712.1] or G_CUJ02292__46__1 [CUJ02292.1] or G_CUJ47777__46__1 [CUJ47777.1] or G_CUJ36489__46__1 [CUJ36489.1] or G_CUI38202__46__1 [CUI38202.1] or G_CUJ02259__46__1 [CUJ02259.1]

40. 3-hydroxyacyl-CoA dehydratase (3-hydroxybutanoyl-CoA) (ECOAH1), EC 4.2.1.150, 4.2.1.17, 4.2.1.55
   (S)-3-Hydroxybutanoyl-CoA ⇌ H2O + Crotonoyl-CoA  (cytoplasm)
   Genes: G_CUI97545__46__1 [CUI97545.1] or G_CUI97517__46__1 [CUI97517.1] or G_CUI97517__46__1 [CUI97517.1] or G_CUJ46947__46__1 [CUJ46947.1] or G_CUJ46947__46__1 [CUJ46947.1] or G_CUJ46947__46__1 [CUJ46947.1] or G_CUI85486__46__1 [CUI85486.1] or G_CUI85486__46__1 [CUI85486.1] or G_CUJ36489__46__1 [CUJ36489.1] or G_CUI43741__46__1 [CUI43741.1] or G_CUI43741__46__1 [CUI43741.1] or G_CUJ02259__46__1 [CUJ02259.1] or G_CUJ02292__46__1 [CUJ02292.1] or G_CUJ02575__46__1 [CUJ02575.1] or G_CUJ25965__46__1 [CUJ25965.1]

41. Acyl-CoA dehydrogenase (butanoyl-CoA) (ACOAD1fr)
   Flavin adenine dinucleotide reduced + Crotonoyl-CoA → Butanoyl-CoA + Flavin adenine dinucleotide oxidized  (cytoplasm)
   Genes: G_CUI66735__46__1 [CUI66735.1]

42. Acyl-CoA dehydrogenase (butanoyl-CoA) (ACOAD1f), EC 1.3.99.3, 1.3.8.1, 1.3.99.-, 1.3.3.6, 1.3.8.7
   Butanoyl-CoA + Flavin adenine dinucleotide oxidized → Flavin adenine dinucleotide reduced + Crotonoyl-CoA  (cytoplasm)
   Genes: G_CUI66735__46__1 [CUI66735.1]

43. Acetyl-CoA:oxalate CoA-transferase (ACOXT)
   Acetyl-CoA + Oxalate ⇌ Acetate + Oxalyl-CoA  (cytoplasm)
   Genes: G_CUI97451__46__1 [CUI97451.1]